Synechocystis sp. PCC 6803 (matthiaskoenig/cy3sbml): Pentose phosphate pathway
Organism: Synechocystis sp. PCC 6803
12 reactions and 13 genes.
The model file names no subsystems; reactions are grouped by the subsystem or pathway that their identifiers have in BiGG, VMH, KEGG or MetaCyc, so a group may be only a fragment of its pathway.

reaction | equation | compartment | EC | gene rule | PMID
G6PBDH: Beta-D-Glucose-6-phosphate NADP+ 1-oxoreductase | NADP+ + M beta D glucose 6 phosphate - -> NADPH + H+ + 6-phospho-D-glucono-1,5-lactone | cytosol | 1.1.1.363, 1.1.1.49 | zwf | -
PGL: 6-phosphogluconolactonase | H2O + 6-phospho-D-glucono-1,5-lactone -> H+ + 6-Phospho-D-gluconate | cytosol | 3.1.1.31 | devB | -
GND: phosphogluconate dehydrogenase | NADP+ + 6-Phospho-D-gluconate -> CO2 + NADPH + D-Ribulose 5-phosphate | cytosol | 1.1.1.351, 1.1.1.44 | gnd | -
RPE: ribulose 5-phosphate 3-epimerase | D-Ribulose 5-phosphate <-> D-Xylulose 5-phosphate | cytosol | 5.1.3.1 | cfxE | -
TKT1: transketolase | alpha-D-Ribose 5-phosphate + D-Xylulose 5-phosphate <-> Glyceraldehyde 3-phosphate + Sedoheptulose 7-phosphate | cytosol | 2.2.1.1 | tktA | -
TALA: transaldolase | Glyceraldehyde 3-phosphate + Sedoheptulose 7-phosphate <-> D-Erythrose 4-phosphate + D-Fructose 6-phosphate | cytosol | 2.2.1.2 | talB | -
FBA3: Sedoheptulose 1,7-bisphosphate D-glyceraldehyde-3-phosphate-lyase | Sedoheptulose 1,7-bisphosphate <-> D-Erythrose 4-phosphate + Dihydroxyacetone phosphate | cytosol | 4.1.2, 4.1.2.13 | fda or cbbA | -
TKT2: transketolase | D-Erythrose 4-phosphate + D-Xylulose 5-phosphate <-> D-Fructose 6-phosphate + Glyceraldehyde 3-phosphate | cytosol | 2.2.1.1 | tktA | -
PFK_3: phosphofructokinase (s7p) | ATP + Sedoheptulose 7-phosphate -> Sedoheptulose 1,7-bisphosphate + H+ + ADP | cytosol | 2.7.1, 2.7.1.11 | pfkA | -
SBP: sedoheptulose-bisphosphatase | H2O + Sedoheptulose 1,7-bisphosphate -> Phosphate + Sedoheptulose 7-phosphate | cytosol | 3.1.3.11, 3.1.3.37 | fbp or glpX | -
RPI: ribose-5-phosphate isomerase | alpha-D-Ribose 5-phosphate <-> D-Ribulose 5-phosphate | cytosol | 5.3.1.6 | rpiA or rpiB | -
G6PDH2r: glucose 6-phosphate dehydrogenase | D-Glucose 6-phosphate + NADP+ -> NADPH + H+ + 6-phospho-D-glucono-1,5-lactone | cytosol | 1.1.1.363, 1.1.1.49 | zwf | -

Genes: fda, cbbA, zwf, gnd, devB, cfxE, rpiA, rpiB, fbp, glpX, talB, tktA, pfkA